One subsystem of RBA model of TFA model of The Consensus Genome-Scale Metabolic Model of Yeast (SchubertP/DeleteriousGenes), a genome-scale metabolic model of Saccharomyces cerevisiae S288C: 36 reactions and 12 genes.

1. (2R,3S)-3-methylmalate:NAD+ oxidoreductase, EC 1.1.1.-, 1.1.1.85
   NAD + (2R,3S)-3-methylmalate => 2-oxobutanoate + CO2 + NADH  (cytoplasm)
   KEGG R00994; MetaNetX MNXR106779

2. 2-oxo-4-methyl-3-carboxypentanoate decarboxylation, EC 2.6.1.42
   (2S)-2-isopropyl-3-oxosuccinate [mitochondrion] + H+ [mitochondrion] => 4-methyl-2-oxopentanoate [mitochondrion] + CO2 [mitochondrion] + flux forward coupling for R_OMCDCm [cytoplasm]
   KEGG R01652; MetaNetX MNXR102180

3. leucine transaminase (rev), EC 2.6.1.42
   4-methyl-2-oxopentanoate [mitochondrion] + L-glutamate [mitochondrion] => 2-oxoglutarate [mitochondrion] + L-leucine [mitochondrion] + flux reverse coupling for R_LEUTAm [cytoplasm] + rev efficiency LEUTAm_enzyme [cytoplasm]
   Genes: BAT1 [YHR208W]
   Evidence: PMID 8798704
   KEGG R01090; MetaNetX MNXR96229

4. isoleucine transaminase, EC 2.6.1.42
   2-oxoglutarate [mitochondrion] + L-isoleucine [mitochondrion] => (S)-3-methyl-2-oxopentanoate [mitochondrion] + L-glutamate [mitochondrion] + flux forward coupling for R_ILETAm [cytoplasm] + fwd efficiency ILETAm_enzyme [cytoplasm]
   Genes: BAT1 [YHR208W]
   Evidence: PMID 8798704
   KEGG R02199; MetaNetX MNXR96228

5. isoleucine transaminase (rev), EC 2.6.1.42
   (S)-3-methyl-2-oxopentanoate [mitochondrion] + L-glutamate [mitochondrion] => 2-oxoglutarate [mitochondrion] + L-isoleucine [mitochondrion] + flux reverse coupling for R_ILETAm [cytoplasm] + rev efficiency ILETAm_enzyme [cytoplasm]
   Genes: BAT1 [YHR208W]
   Evidence: PMID 8798704
   KEGG R02199; MetaNetX MNXR96228

6. leucine transaminase, EC 2.6.1.42
   2-oxoglutarate [mitochondrion] + L-leucine [mitochondrion] => 4-methyl-2-oxopentanoate [mitochondrion] + L-glutamate [mitochondrion] + flux forward coupling for R_LEUTAm [cytoplasm] + fwd efficiency LEUTAm_enzyme [cytoplasm]
   Genes: BAT1 [YHR208W]
   Evidence: PMID 8798704
   KEGG R01090; MetaNetX MNXR96229

7. valine transaminase, mitochondiral (rev), EC 2.6.1.42
   3-methyl-2-oxobutanoate [mitochondrion] + L-glutamate [mitochondrion] => 2-oxoglutarate [mitochondrion] + L-valine [mitochondrion] + flux reverse coupling for R_VALTAim [cytoplasm] + rev efficiency VALTAim_enzyme [cytoplasm]
   Genes: BAT1 [YHR208W]
   Evidence: PMID 9748245
   KEGG R01214; MetaNetX MNXR96230

8. valine transaminase, mitochondiral, EC 2.6.1.42
   2-oxoglutarate [mitochondrion] + L-valine [mitochondrion] => 3-methyl-2-oxobutanoate [mitochondrion] + L-glutamate [mitochondrion] + flux forward coupling for R_VALTAim [cytoplasm] + fwd efficiency VALTAim_enzyme [cytoplasm]
   Genes: BAT1 [YHR208W]
   Evidence: PMID 9748245
   KEGG R01214; MetaNetX MNXR96230

9. 2-isopropylmalate synthase, EC 2.3.3.13
   3-methyl-2-oxobutanoate [mitochondrion] + acetyl-CoA [mitochondrion] + H2O [mitochondrion] => 2-isopropylmalate [mitochondrion] + CoA [mitochondrion] + H+ [mitochondrion] + flux forward coupling for R_IPPSm [cytoplasm] + fwd efficiency IPPSm_enzyme [cytoplasm]
   Genes: LEU4 [YNL104C]
   Evidence: PMID 6090272
   KEGG R01213; MetaNetX MNXR100879

10. 3-Hydroxy-2-methylpropanoyl-CoA hydrolase, EC 3.1.2.4
   H2O [mitochondrion] + 3-hydroxy-2-methylpropanoyl-CoA [mitochondrion] => CoA [mitochondrion] + H+ [mitochondrion] + 3-hydroxy-2-methylpropanoate [mitochondrion] + flux forward coupling for R_r_4223 [cytoplasm] + fwd efficiency r_4223_enzyme [cytoplasm]
   Genes: EHD3 [YDR036C]
   KEGG R03352; MetaNetX MNXR108112

11. 2-aceto-2-hydroxybutanoate synthase (iso1), EC 2.2.1.6
   2-oxobutanoate [mitochondrion] + H+ [mitochondrion] + pyruvate [mitochondrion] => (S)-2-acetyl-2-hydroxybutanoate [mitochondrion] + CO2 [mitochondrion] + fwd efficiency ACHBSm_iso1_enzyme [cytoplasm]
   Genes: ILV6 [YCL009C] and ILV2 [YMR108W]
   Evidence: PMID 8972574
   KEGG R08648; MetaNetX MNXR95260

12. ketol-acid reductoisomerase (2-aceto-2-hydroxybutanoate), EC 1.1.1.86
   (S)-2-acetyl-2-hydroxybutanoate [mitochondrion] + H+ [mitochondrion] + NADPH [mitochondrion] => (2R,3R)-2,3-dihydroxy-3-methylpentanoate [mitochondrion] + NADP(+) [mitochondrion] + fwd efficiency KARA2im_enzyme [cytoplasm]
   Genes: ILV5 [YLR355C]
   Evidence: PMID 3027658
   MetaNetX MNXR100902

13. dihydroxy-acid dehydratase (2,3-dihydroxy-3-methylpentanoate), EC 4.2.1.9
   (2R,3R)-2,3-dihydroxy-3-methylpentanoate [mitochondrion] => (S)-3-methyl-2-oxopentanoate [mitochondrion] + H2O [mitochondrion] + flux forward coupling for R_DHAD2m [cytoplasm] + fwd efficiency DHAD2m_enzyme [cytoplasm]
   Genes: ILV3 [YJR016C]
   Evidence: PMID 14576278
   KEGG R05070; MetaNetX MNXR97359

14. 2-aceto-2-hydroxybutanoate synthase (iso2), EC 2.2.1.6
   2-oxobutanoate [mitochondrion] + H+ [mitochondrion] + pyruvate [mitochondrion] => (S)-2-acetyl-2-hydroxybutanoate [mitochondrion] + CO2 [mitochondrion] + fwd efficiency ACHBSm_iso2_enzyme [cytoplasm]
   Genes: ILV2 [YMR108W]
   Evidence: PMID 8972574
   KEGG R08648; MetaNetX MNXR95260

15. acetolactate synthase (iso1), EC 2.2.1.6
   H+ [mitochondrion] + 2 pyruvate [mitochondrion] => 2-acetyllactic acid [mitochondrion] + CO2 [mitochondrion] + fwd efficiency ACLSm_iso1_enzyme [cytoplasm]
   Genes: ILV6 [YCL009C] and ILV2 [YMR108W]
   Evidence: PMID 8972574
   KEGG R00006; MetaNetX MNXR106335

16. acetohydroxy acid isomeroreductase, EC 1.1.1.86
   2-acetyllactic acid [mitochondrion] + H+ [mitochondrion] + NADPH [mitochondrion] => (R)-2,3-dihydroxy-3-methylbutanoate [mitochondrion] + NADP(+) [mitochondrion] + fwd efficiency KARA1im_enzyme [cytoplasm]
   Genes: ILV5 [YLR355C]
   Evidence: PMID 8972574

17. dihydroxy-acid dehydratase (2,3-dihydroxy-3-methylbutanoate), EC 4.2.1.9
   (R)-2,3-dihydroxy-3-methylbutanoate [mitochondrion] => 3-methyl-2-oxobutanoate [mitochondrion] + H2O [mitochondrion] + flux forward coupling for R_DHAD1m [cytoplasm] + fwd efficiency DHAD1m_enzyme [cytoplasm]
   Genes: ILV3 [YJR016C]
   Evidence: PMID 14576278
   KEGG R04441; MetaNetX MNXR97358

18. acetolactate synthase (iso2), EC 2.2.1.6
   H+ [mitochondrion] + 2 pyruvate [mitochondrion] => 2-acetyllactic acid [mitochondrion] + CO2 [mitochondrion] + fwd efficiency ACLSm_iso2_enzyme [cytoplasm]
   Genes: ILV2 [YMR108W]
   Evidence: PMID 8972574
   KEGG R00006; MetaNetX MNXR106335

19. isoleucine transaminase, EC 2.6.1.42
   2-oxoglutarate + L-isoleucine => (S)-3-methyl-2-oxopentanoate + L-glutamate + flux forward coupling for R_ILETA + fwd efficiency ILETA_enzyme  (cytoplasm)
   Genes: BAT2 [YJR148W]
   Evidence: PMID 8798704
   KEGG R02199; MetaNetX MNXR96228

20. isoleucine transaminase (rev), EC 2.6.1.42
   (S)-3-methyl-2-oxopentanoate + L-glutamate => 2-oxoglutarate + L-isoleucine + flux reverse coupling for R_ILETA + rev efficiency ILETA_enzyme  (cytoplasm)
   Genes: BAT2 [YJR148W]
   Evidence: PMID 8798704
   KEGG R02199; MetaNetX MNXR96228

21. leucine transaminase, EC 2.6.1.42
   2-oxoglutarate + L-leucine => 4-methyl-2-oxopentanoate + L-glutamate + flux forward coupling for R_LEUTA + fwd efficiency LEUTA_enzyme  (cytoplasm)
   Genes: BAT2 [YJR148W]
   Evidence: PMID 9748245
   KEGG R01090; MetaNetX MNXR96229

22. leucine transaminase (rev), EC 2.6.1.42
   4-methyl-2-oxopentanoate + L-glutamate => 2-oxoglutarate + L-leucine + flux reverse coupling for R_LEUTA + rev efficiency LEUTA_enzyme  (cytoplasm)
   Genes: BAT2 [YJR148W]
   Evidence: PMID 9748245
   KEGG R01090; MetaNetX MNXR96229

23. valine transaminase, EC 2.6.1.42
   2-oxoglutarate + L-valine => 3-methyl-2-oxobutanoate + L-glutamate + flux forward coupling for R_VALTA + fwd efficiency VALTA_enzyme  (cytoplasm)
   Genes: BAT2 [YJR148W]
   Evidence: PMID 9748245
   KEGG R01214; MetaNetX MNXR96230

24. valine transaminase (rev), EC 2.6.1.42
   3-methyl-2-oxobutanoate + L-glutamate => 2-oxoglutarate + L-valine + flux reverse coupling for R_VALTA + rev efficiency VALTA_enzyme  (cytoplasm)
   Genes: BAT2 [YJR148W]
   Evidence: PMID 9748245
   KEGG R01214; MetaNetX MNXR96230

25. 2-isopropylmalate synthase (iso1), EC 2.3.3.13
   3-methyl-2-oxobutanoate + acetyl-CoA + H2O => 2-isopropylmalate + CoA + H+ + flux forward coupling for R_IPPS + fwd efficiency IPPS_iso1_enzyme  (cytoplasm)
   Genes: LEU4 [YNL104C]
   Evidence: PMID 6090272
   KEGG R01213; MetaNetX MNXR100879

26. 2-isopropylmalate hydratase (rev), EC 4.2.1.33
   2-isopropylmalate => 2-isopropylmaleic acid + H2O + flux reverse coupling for R_IPPMIb + rev efficiency IPPMIb_enzyme  (cytoplasm)
   Genes: LEU1 [YGL009C]
   Evidence: PMID 3071717
   KEGG R03968; MetaNetX MNXR100826

27. 2-isopropylmalate hydratase, EC 4.2.1.33
   2-isopropylmaleic acid + H2O => 2-isopropylmalate + flux forward coupling for R_IPPMIb + fwd efficiency IPPMIb_enzyme  (cytoplasm)
   Genes: LEU1 [YGL009C]
   Evidence: PMID 3071717
   KEGG R03968; MetaNetX MNXR100826

28. 3-isopropylmalate dehydratase (rev), EC 4.2.1.33
   2-isopropylmaleic acid + H2O => (2R,3S)-3-isopropylmalate + flux reverse coupling for R_IPPMIa + rev efficiency IPPMIa_enzyme  (cytoplasm)
   Genes: LEU1 [YGL009C]
   Evidence: PMID 3071717
   KEGG R04001; MetaNetX MNXR100827

29. 3-isopropylmalate dehydrogenase, EC 1.1.1.85
   (2R,3S)-3-isopropylmalate + NAD => (2S)-2-isopropyl-3-oxosuccinate + H+ + NADH + flux forward coupling for R_IPMD + fwd efficiency IPMD_enzyme  (cytoplasm)
   Genes: LEU2 [YCL018W]
   Evidence: PMID 6297759
   KEGG R04426; MetaNetX MNXR100878

30. 2-oxo-4-methyl-3-carboxypentanoate decarboxylation, EC 2.6.1.42
   (2S)-2-isopropyl-3-oxosuccinate + H+ => 4-methyl-2-oxopentanoate + CO2 + flux forward coupling for R_OMCDC  (cytoplasm)
   KEGG R01652; MetaNetX MNXR102180

31. 3-isopropylmalate dehydratase, EC 4.2.1.33
   (2R,3S)-3-isopropylmalate => 2-isopropylmaleic acid + H2O + flux forward coupling for R_IPPMIa + fwd efficiency IPPMIa_enzyme  (cytoplasm)
   Genes: LEU1 [YGL009C]
   Evidence: PMID 3071717
   KEGG R04001; MetaNetX MNXR100827

32. 2-isopropylmalate synthase (iso2), EC 2.3.3.13
   3-methyl-2-oxobutanoate + acetyl-CoA + H2O => 2-isopropylmalate + CoA + H+ + flux forward coupling for R_IPPS + fwd efficiency IPPS_iso2_enzyme  (cytoplasm)
   Genes: LEU9 [YOR108W]
   Evidence: PMID 6090272
   KEGG R01213; MetaNetX MNXR100879

33. (S)-Methylmalonate semialdehyde:NAD+ oxidoreductase, EC 1.2.1.3
   H2O + NAD + (S)-Methylmalonate semialdehyde => 2 H+ + NADH + Methylmalonate + flux forward coupling for R_r_4298 + fwd efficiency r_4298_enzyme  (cytoplasm)
   Genes: HFD1 [YMR110C]
   KEGG R03869; MetaNetX MNXR95762

34. (S)-Methylmalonate semialdehyde:NAD+ oxidoreductase (rev), EC 1.2.1.3
   2 H+ + NADH + Methylmalonate => H2O + NAD + (S)-Methylmalonate semialdehyde + flux reverse coupling for R_r_4298 + rev efficiency r_4298_enzyme  (cytoplasm)
   Genes: HFD1 [YMR110C]
   KEGG R03869; MetaNetX MNXR95762

35. (S)-3-hydroxyisobutyryl-CoA hydrolase, EC 3.1.2.4
   H2O [mitochondrion] + 3-hydroxyisobutyryl-CoA [mitochondrion] => CoA [mitochondrion] + H+ [mitochondrion] + 3-hydroxyisobutyrate [mitochondrion] + flux forward coupling for R_r_4762 [cytoplasm] + fwd efficiency r_4762_enzyme [cytoplasm]
   Genes: EHD3 [YDR036C]
   Rhea 31251; KEGG R05064; MetaNetX MNXR190062

36. (S)-3-hydroxyisobutyryl-CoA hydrolase (rev), EC 3.1.2.4
   CoA [mitochondrion] + H+ [mitochondrion] + 3-hydroxyisobutyrate [mitochondrion] => H2O [mitochondrion] + 3-hydroxyisobutyryl-CoA [mitochondrion] + flux reverse coupling for R_r_4762 [cytoplasm] + rev efficiency r_4762_enzyme [cytoplasm]
   Genes: EHD3 [YDR036C]
   Rhea 31251; KEGG R05064; MetaNetX MNXR190062

Subsystem: Valine, leucine and isoleucine metabolism